Reactions with no subsystem in Staphylococcus epidermidis (strain ATCC 35984 / RP62A) (part 1 of 5)
Subsystem of Path2Models BMID000000141204, a genome-scale metabolic model of Staphylococcus epidermidis (strain ATCC 35984 / RP62A). It holds 632 reactions and 376 genes.

1. Cystathionine L-homocysteine-lyase (deaminating), EC 4.4.1.8
   H2O + cystathionine <=> homocysteine zwitterion + NH4(+) + pyruvate  (intracellular)
   Genes: SERP0036

2. MNXR2930_i, EC 2.1.1.10
   H(+) + 2 L-methionine zwitterion <=> S-methyl-L-methionine zwitterion + homocysteine zwitterion  (intracellular)
   Genes: MetaCyc_GJJB_35_MONOMER

3. MNXR61471_i, EC 1.7.2.2
   7 H(+) + nitrite + 6 a reduced c-type cytochrome <=> NH4(+) + 2 H2O + 6 ferricytochrome c  (intracellular)

4. MNXR61449_i, EC 1.10.2.2
   2 a reduced c-type cytochrome + L-glutamine residue <=> an ubiquinol + 2 ferricytochrome c  (intracellular)

5. MNXR63900_i, EC 1.1.5.3
   L-glutamine residue + sn-glycerol 3-phosphate(2-) <=> an ubiquinol + glycerone phosphate  (intracellular)

6. MNXR61961_i, EC 1.1.5.2
   beta-D-glucose + L-glutamine residue <=> an ubiquinol + D-glucono-1,5-lactone  (intracellular)

7. MNXR63912_i, EC 1.6.5.3, 1.6.5.9
   H(+) + NADH(2-) + L-glutamine residue <=> an ubiquinol + NAD(+)  (intracellular)
   Genes: MetaCyc_GJJB_547_MONOMER or MetaCyc_GJJB_550_MONOMER

8. MNXR62271_i, EC 1.1.5.5
   ethanol + L-glutamine residue <=> an ubiquinol + acetaldehyde  (intracellular)
   Genes: MetaCyc_GJJB_2547_MONOMER

9. MNXR64189_i, EC 1.3.5.1
   succinate(2-) + L-glutamine residue <=> an ubiquinol + fumarate(2-)  (intracellular)
   Genes: MetaCyc_GJJB_755_MONOMER or MetaCyc_GJJB_756_MONOMER

10. MNXR63948_i, EC 1.3.5.2, 1.3.99.11
   (S)-dihydroorotate + L-glutamine residue <=> an ubiquinol + orotate  (intracellular)
   Genes: MetaCyc_GJJB_2221_MONOMER

11. MNXR63940_i, EC 1.7.99.4
   nitrite + H2O + L-glutamine residue <=> an ubiquinol + nitrate  (intracellular)
   Genes: MetaCyc_GJJB_2062_MONOMER or MetaCyc_GJJB_2061_MONOMER or MetaCyc_GJJB_2063_MONOMER or MetaCyc_GJJB_2064_MONOMER

12. MNXR62045_i, EC 1.6.5.3
   5 H(+) + NADH(2-) + L-glutamine residue <=> 4 H(+) + an ubiquinol + NAD(+)  (intracellular)
   Genes: MetaCyc_GJJB_547_MONOMER or MetaCyc_GJJB_550_MONOMER or MetaCyc_GJJB_83_MONOMER or MetaCyc_GJJB_558_MONOMER

13. MNXR63906_i, EC 1.10.3.-
   4 H(+) + 2 H2O + 2 L-glutamine residue <=> 4 H(+) + 2 an ubiquinol + dioxygen  (intracellular)
   Genes: MetaCyc_GJJB_697_MONOMER or MetaCyc_GJJB_698_MONOMER

14. MNXR62587_i, EC 1.10.3.10, 1.10.3.11
   5 H(+) + 2 H2O + 2 L-glutamine residue <=> 5 H(+) + 2 an ubiquinol + dioxygen  (intracellular)
   Genes: MetaCyc_GJJB_697_MONOMER or MetaCyc_GJJB_698_MONOMER

15. MNXR61914_i, EC 1.9.3.1
   2 H2O + 4 ferricytochrome c <=> 4 a reduced c-type cytochrome + dioxygen  (intracellular)

16. MNXR22215_i
   2 Fe(2+) + 2 dioxygen <=> 2 Fe(3+) + 2 superoxide  (intracellular)

17. MNXR62621_i
   H(+) + Fe(2+) + hydrogen peroxide <=> Fe(3+) + H2O + hydroxyl  (intracellular)

18. MNXR62372_i
   H(+) + 8-oxo-dGTP <=> dGTP(3-) + hydroxyl  (intracellular)

19. MNXR62371_i
   H(+) + 8-oxo-GTP <=> GTP + hydroxyl  (intracellular)

20. MNXR24366_i
   H2O + dGTP(3-) + an oxidized flavodoxin <=> a reduced flavodoxin + GTP  (intracellular)

21. MNXR49917_i, EC 1.97.1.4
   S-adenosyl-L-methionine + a reduced flavodoxin + a [formate C acetyltransferase]-glycine <=> a [formate C acetyltransferase]-glycin -2-yl radical + a flavodoxin semiquinone + 5'-deoxyadenosine + L-methionine zwitterion  (intracellular)
   Genes: MetaCyc_GJJB_2443_MONOMER

22. MNXR57577_i, EC 4.1.99.17
   3 H(+) + 5'-deoxyadenosine + formate + L-methionine zwitterion + 4-amino-2-methyl-5-phosphonatomethylpyrimidine(2-) + carbon monoxide <=> S-adenosyl-L-methionine + 5-amino-1-(5-phosphonato-D-ribosyl)imidazol-3-ium  (intracellular)

23. MNXR63990_i, EC 2.8.1.8
   2 5'-deoxyadenosine + 2 L-methionine zwitterion + a [lipoyl-carrier protein] N6-lipoyl-L-lysine <=> 2 S-adenosyl-L-methionine + a [lipoyl-carrier protein] N6-octanoyl-L-lysine + 2 hydrogen sulfide  (intracellular)
   Genes: MetaCyc_GJJB_534_MONOMER

24. MNXR63989_i, EC 2.3.1.181
   an octanoyl-[acp] + lipoylprotein <=> a [lipoyl-carrier protein] N6-octanoyl-L-lysine + holo-[acyl-carrier protein]  (intracellular)

25. MNXR63877_i
   ATP + octanoate + lipoylprotein <=> diphosphate(3-) + AMP + a [lipoyl-carrier protein] N6-octanoyl-L-lysine  (intracellular)

26. MNXR55224_i, EC 2.5.1.74
   H(+) + 1,4-dihydroxy-2-naphthoate + all-trans-Octaprenyl diphosphate <=> diphosphate(3-) + CO(2) + 2-demethylmenaquinol-8  (intracellular)
   Genes: MetaCyc_GJJB_652_MONOMER

27. MNXR710_i, EC 2.1.1.163
   H(+) + S-adenosyl-L-homocysteine + menaquinol-8 <=> S-adenosyl-L-methionine + 2-demethylmenaquinol-8  (intracellular)
   Genes: MetaCyc_GJJB_1066_MONOMER

28. S-adenosyl-L-methionine:fluoride adenosyltransferase, EC 2.5.1.63
   5'-deoxy-5'-fluoroadenosine + L-methionine zwitterion <=> S-adenosyl-L-methionine + fluoride  (intracellular)

29. MNXR20781_i, EC 1.97.1.-
   S-adenosyl-L-methionine + an inactive ribonucleoside triphosphate reductase <=> an active ribonucleoside triphosphate reductase + 5'-deoxyadenosine + L-methionine zwitterion  (intracellular)
   Genes: MetaCyc_GJJB_2259_MONOMER

30. MNXR49040_i, EC 2.8.1.6
   H(+) + biotin + 2 5'-deoxyadenosine + 2 L-methionine zwitterion + an unsulfurated sulfur acceptor <=> dethiobiotin(1-) + 2 S-adenosyl-L-methionine + S-sulfanyl-[acceptor]  (intracellular)
   Genes: MetaCyc_GJJB_2425_MONOMER

31. MNXR49618_i
   an L-cysteine desulfurase + S-sulfanyl-[acceptor] <=> an [L-cysteine desulfurase]-S-sulfanyl-L-cysteine + a sulfur acceptor  (intracellular)
   Genes: MetaCyc_GJJB_521_MONOMER

32. MNXR24160_i, EC 2.8.1.7
   L-cysteine zwitterion + an L-cysteine desulfurase <=> L-alanine zwitterion + an [L-cysteine desulfurase]-S-sulfanyl-L-cysteine  (intracellular)
   Genes: MetaCyc_GJJB_521_MONOMER

33. MNXR22265_i
   AMP + an L-cysteine desulfurase + a thiocarboxy-adenylated-[ThiS-Protein] <=> an [L-cysteine desulfurase]-S-sulfanyl-L-cysteine + a carboxy-adenylated-[ThiS sulfur-carrier protein]  (intracellular)

34. MNXR24017_i, EC 2.7.7.73
   diphosphate(3-) + a carboxy-adenylated-[ThiS sulfur-carrier protein] <=> a ThiS sulfur-carrier protein + ATP  (intracellular)

35. MNXR24802_i, EC 2.8.1.10
   2-iminoacetate + 1-deoxy-D-xylulose 5-phosphate(2-) + a thiocarboxy-adenylated-[ThiS-Protein] <=> a ThiS sulfur-carrier protein + 2 H2O + (R,Z)- 2-(2-carboxy-4-methylthiazol-5(2H)-ylidene)ethyl phosphate  (intracellular)
   Genes: MetaCyc_GJJB_2150_MONOMER

36. MNXR62641_i, EC 2.5.1.3
   2 H(+) + 2-Methyl-4-amino-5-hydroxymethylpyrimidine diphosphate + (R,Z)- 2-(2-carboxy-4-methylthiazol-5(2H)-ylidene)ethyl phosphate <=> diphosphate(3-) + CO(2) + thiamine(1+) monophosphate(2-)  (intracellular)
   Genes: MetaCyc_GJJB_2147_MONOMER or MetaCyc_GJJB_1767_MONOMER

37. 3-methyl-2-oxobutanoate:[dihydrolipoyllysine-residue (2-methylpropanoyl)transferase] lipoyllysine 2-oxidoreductase (decarboxylating, acceptor-2-methylpropanoylating), EC 1.2.4.4
   H(+) + 3-methyl-2-oxobutanoate + Enzyme N6-(lipoyl)lysine <=> CO(2) + [Dihydrolipoyllysine-residue (2-methylpropanoyl)transferase] S-(2-methylpropanoyl)dihydrolipoyllysine  (intracellular)
   Genes: SERP1077 or SERP1078

38. (S)-3-Methyl-2-oxopentanoate:[dihydrolipoyllysine-residue (2-methylpropanoyl)transferase] lipoyllysine 2-oxidoreductase (decarboxylating, acceptor-2-methylpropanoylating), EC 1.2.4.4
   H(+) + (S)-3-methyl-2-oxovalerate + Enzyme N6-(lipoyl)lysine <=> CO(2) + [Dihydrolipoyllysine-residue (2-methylpropanoyl)transferase] S-(2-methylbutanoyl)dihydrolipoyllysine  (intracellular)
   Genes: SERP1077 or SERP1078

39. 4-methyl-2-oxopentanoate:[dihydrolipoyllysine-residue (2-methylpropanoyl)transferase] lipoyllysine 2-oxidoreductase (decarboxylating, acceptor-2-methylpropanoylating), EC 1.2.4.4
   H(+) + 4-methyl-2-oxopentanoate + Enzyme N6-(lipoyl)lysine <=> CO(2) + [Dihydrolipoyllysine-residue (2-methylpropanoyl)transferase] S-(3-methylbutanoyl)dihydrolipoyllysine  (intracellular)
   Genes: SERP1077 or SERP1078

40. pyruvate:NAD+ 2-oxidoreductase (CoA-acetylating), EC 1.2.1.-, 1.2.1.51, 1.2.4.1, 1.8.1.4, 2.3.1.12
   CoA + pyruvate + NAD(+) <=> NADH(2-) + CO(2) + acetyl-CoA(4-)  (intracellular)
   Genes: SERP0680 or SERP0681 or SERP0682 or SERP0683 or SERP1079 or SERP2324 or SERP2325 or SERP2326 or SERP2327 or SERP2366 or MetaCyc_GJJB_708_MONOMER

41. Acetyl-CoA:carbon-dioxide ligase (ADP-forming), EC 6.4.1.2
   acetyl-CoA(4-) + Carboxybiotin-carboxyl-carrier protein <=> malonyl-CoA(5-) + Holo-[carboxylase]  (intracellular)
   Genes: SERP1087 or SERP1088 or SERP1169 or SERP1170 or SERP1263 or SERP1264

42. biotin-carboxyl-carrier-protein:carbon-dioxide ligase (ADP-forming), EC 6.3.4.14
   ATP + bicarbonate + Holo-[carboxylase] <=> Carboxybiotin-carboxyl-carrier protein + ADP + phosphate  (intracellular)
   Genes: SERP1087 or SERP1169 or SERP1088 or SERP1170 or SERP1263 or SERP1264

43. MNXR22522_i
   2 H2O + acetyl-CoA(4-) <=> 5 H(+) + CoA + glyoxylate  (intracellular)

44. MNXR62931_i, EC 1.4.3.19
   H(+) + 2-iminoacetate + H2O <=> NH4(+) + glyoxylate  (intracellular)

45. sarcosine:oxygen oxidoreductase (deaminating), EC 1.4.3.19
   H2O + sarcosine + dioxygen <=> hydrogen peroxide + methylammonium + glyoxylate  (intracellular)
   Genes: MetaCyc_GJJB_2148_MONOMER

46. N-ethylglycine:oxygen oxidoreductase (deaminating), EC 1.4.3.19
   H2O + N-ethylglycine zwitterion + dioxygen <=> hydrogen peroxide + glyoxylate + ethylamine  (intracellular)
   Genes: MetaCyc_GJJB_2148_MONOMER

47. R07641, EC 6.3.4.16, 6.3.5.5
   2 H(+) + carbamoyl phosphate(2-) + 2 ADP + phosphate <=> NH4(+) + 2 ATP + bicarbonate  (intracellular)
   Genes: MetaCyc_GJJB_794_MONOMER or MetaCyc_GJJB_795_MONOMER

48. MNXR6776_i, EC 4.1.1.31
   oxaloacetate + phosphate <=> bicarbonate + phosphoenolpyruvate  (intracellular)

49. MNXR62331_i, EC 1.2.1.27
   H(+) + NADH(2-) + bicarbonate + propanoyl-CoA <=> CoA + H2O + NAD(+) + (S)-methylmalonate semialdehyde  (intracellular)
   Genes: MetaCyc_GJJB_2157_MONOMER

50. RXN-14056
   (R)-methylmalonate-semialdehyde <=> (S)-methylmalonate semialdehyde  (intracellular)

51. 2-Propyn-1-al:NAD+ oxidoreductase, EC 1.2.1.3
   H2O + prop-2-ynal + NAD(+) <=> 2 H(+) + NADH(2-) + propynoate  (intracellular)
   Genes: SERP1456 or SERP1729 or SERP2084

52. 2-Oxoglutarate dehydrogenase complex, EC 1.2.1.52, 1.2.4.2, 1.8.1.4, 2.3.1.61
   CoA + 2-oxoglutarate + NAD(+) <=> NADH(2-) + CO(2) + succinyl-CoA(5-)  (intracellular)
   Genes: SERP0683 or SERP0856 or SERP0857 or SERP0985 or SERP0986 or SERP1079 or SERP2327

53. 2-oxoglutarate:[dihydrolipoyllysine-residue succinyltransferase]-lipoyllysine 2-oxidoreductase (decarboxylating, acceptor-succinylating), EC 1.2.4.2
   2 H(+) + 2-oxoglutarate + Enzyme N6-(lipoyl)lysine <=> CO(2) + [Dihydrolipoyllysine-residue succinyltransferase] S-succinyldihydrolipoyllysine  (intracellular)
   Genes: SERP0683 or SERP0856 or SERP0857 or SERP0985 or SERP0986 or SERP1079 or SERP2327

54. RXN-13158.c, EC 1.1.1.85
   NAD(+) + (2R,3S)-3-isopropylmalate(2-) <=> NADH(2-) + CO(2) + 4-methyl-2-oxopentanoate  (intracellular)
   Genes: SERP1670 or MetaCyc_GJJB_1734_MONOMER

55. MNXR61625_i
   CoA + 2-oxoglutarate + NAD(+) <=> NADH(2-) + CO(2) + succinyl-CoA  (intracellular)
   Genes: MetaCyc_GJJB_1011_MONOMER

56. MNXR64187_i, EC 6.2.1.5
   ADP + phosphate + succinyl-CoA <=> CoA + succinate(2-) + ATP  (intracellular)
   Genes: MetaCyc_GJJB_839_MONOMER or MetaCyc_GJJB_840_MONOMER

57. succinate:acceptor oxidoreductase, EC 1.3.99.1
   AH2 + fumarate(2-) <=> succinate(2-) + an oxidized electron acceptor  (intracellular)
   Genes: SERP0730 or SERP0731 or SERP0732 or SERP2381 or MetaCyc_GJJB_755_MONOMER or MetaCyc_GJJB_757_MONOMER

58. NADH:acceptor oxidoreductase, EC 1.6.99.3, 1.6.99.5
   H(+) + NADH(2-) + an oxidized electron acceptor <=> AH2 + NAD(+)  (intracellular)
   Genes: MetaCyc_GJJB_547_MONOMER or MetaCyc_GJJB_550_MONOMER

59. MNXR62680_i, EC 1.3.99.-
   AH2 + (2E)-3-[(3aS,4S,5R,7aS)-5-hydroxy-7a-methyl-1-oxo-octahydro-1H-inden-4-yl]prop-2-enoyl-CoA <=> 5-hydroxy-3-[(3aS,4S,5R,7aS)-7a-methyl-1,5-dioxo-octahydro-1H-inden-4-yl]propanoyl-CoA + an oxidized electron acceptor  (intracellular)

60. MNXR22342_i, EC 1.1.1.145
   H(+) + NADPH + 3-[(3aS,4S,7aS)-7a-methyl-1,5-dioxo-octahydro-1H-inden-4-yl]propanoyl-CoA <=> 5-hydroxy-3-[(3aS,4S,5R,7aS)-7a-methyl-1,5-dioxo-octahydro-1H-inden-4-yl]propanoyl-CoA + NADP(+)  (intracellular)

61. MNXR23869_i, EC 1.3.1.39
   H(+) + NADPH + a trans oct-2-enoyl-[acp] <=> NADP(+) + an octanoyl-[acp]  (intracellular)

62. MNXR23950_i, EC 1.3.1.9
   H(+) + NADH(2-) + a trans oct-2-enoyl-[acp] <=> an octanoyl-[acp] + NAD(+)  (intracellular)

63. MNXR37882_i, EC 2.3.1.41
   CO(2) + a 3-oxo-decanoyl-[acp] + holo-[acyl-carrier protein] <=> an octanoyl-[acp] + a malonyl-[acp]  (intracellular)
   Genes: MetaCyc_GJJB_590_MONOMER or MetaCyc_GJJB_591_MONOMER

64. MNXR63794_i, EC 2.3.1.41
   H(+) + an octanoyl-[acp] + malonyl-CoA <=> CoA + CO(2) + a 3-oxo-decanoyl-[acp]  (intracellular)
   Genes: MetaCyc_GJJB_590_MONOMER or MetaCyc_GJJB_591_MONOMER

65. MNXR23871_i, EC 1.1.1.100
   H(+) + NADPH + a 3-oxo-decanoyl-[acp] <=> NADP(+) + an (R)-3-hydroxydecanoyl-[acp]  (intracellular)

66. MNXR20342_i, EC 4.2.1.59
   H2O + a trans-Δ2-decenoyl-[acp] <=> an (R)-3-hydroxydecanoyl-[acp]  (intracellular)

67. MNXR23866_i, EC 1.3.1.39
   H(+) + NADPH + a trans hex-2-enoyl-[acp] <=> NADP(+) + a hexanoyl-[acp]  (intracellular)

68. MNXR23949_i, EC 1.3.1.9
   H(+) + NADH(2-) + a trans hex-2-enoyl-[acp] <=> a hexanoyl-[acp] + NAD(+)  (intracellular)

69. MNXR37881_i, EC 2.3.1.41
   CO(2) + a 3-oxo-octanoyl-[acp] + holo-[acyl-carrier protein] <=> a malonyl-[acp] + a hexanoyl-[acp]  (intracellular)
   Genes: MetaCyc_GJJB_590_MONOMER or MetaCyc_GJJB_591_MONOMER

70. MNXR62017_i, EC 2.3.1.39
   H(+) + holo-[acyl-carrier protein] + malonyl-CoA <=> CoA + a malonyl-[acp]  (intracellular)
   Genes: MetaCyc_GJJB_822_MONOMER

71. MNXR62388_i, EC 2.3.1.180
   a 3-oxo-glutaryl-[acp] methyl ester + CoA + CO(2) <=> a malonyl-[acp] + malonyl-CoA methyl ester  (intracellular)

72. MNXR37931_i
   a cis-Δ3-decenoyl-[acp] + a malonyl-[acp] <=> a 3-oxo-cis-Δ5-dodecenoyl-[acp] + CO(2) + holo-[acyl-carrier protein]  (intracellular)

73. MNXR24130_i, EC 1.1.1.100
   H(+) + a 3-oxo-cis-Δ5-dodecenoyl-[acp] + NADPH <=> a 3R-hydroxy cis Δ5-dodecenoyl-[acp] + NADP(+)  (intracellular)
   Genes: MetaCyc_GJJB_221_MONOMER or MetaCyc_GJJB_823_MONOMER

74. MNXR24131_i, EC 4.2.1.59
   a trans-Δ3-cis-Δ5-dodecenoyl-[acp] + H2O <=> a 3R-hydroxy cis Δ5-dodecenoyl-[acp]  (intracellular)

75. MNXR23862_i, EC 1.3.1.39
   H(+) + NADPH + a crotonyl-[acp] <=> NADP(+) + a butyryl-[acp]  (intracellular)

76. MNXR23948_i, EC 1.3.1.9
   H(+) + NADH(2-) + a crotonyl-[acp] <=> a butyryl-[acp] + NAD(+)  (intracellular)

77. MNXR63792_i, EC 2.3.1.41
   H(+) + a butyryl-[acp] + malonyl-CoA <=> CoA + CO(2) + a 3-oxo-hexanoyl-[acp]  (intracellular)
   Genes: MetaCyc_GJJB_590_MONOMER or MetaCyc_GJJB_591_MONOMER

78. MNXR23864_i, EC 1.1.1.100
   H(+) + NADPH + a 3-oxo-hexanoyl-[acp] <=> an (R)-3-hydroxyhexanoyl-[acp] + NADP(+)  (intracellular)
   Genes: MetaCyc_GJJB_221_MONOMER or MetaCyc_GJJB_823_MONOMER

79. MNXR23865_i, EC 4.2.1.59
   H2O + a trans hex-2-enoyl-[acp] <=> an (R)-3-hydroxyhexanoyl-[acp]  (intracellular)

80. MNXR62989_i, EC 1.1.1.100
   H(+) + NADPH + 3-oxo-docosapentaenoyl-CoA <=> NADP(+) + 3-hydroxy-docosapentaenoyl-CoA  (intracellular)
   Genes: MetaCyc_GJJB_221_MONOMER or MetaCyc_GJJB_823_MONOMER

81. MNXR23861_i, EC 1.1.1.100
   H(+) + NADPH + an acetoacetyl-[acp] <=> NADP(+) + a (R)-3-hydroxybutanoyl-[acp]  (intracellular)
   Genes: MetaCyc_GJJB_221_MONOMER or MetaCyc_GJJB_823_MONOMER

82. MNXR20006_i, EC 4.2.1.59
   H2O + a crotonyl-[acp] <=> a (R)-3-hydroxybutanoyl-[acp]  (intracellular)

83. CoA:NADP+ oxidoreductase, EC 1.8.1.14
   H(+) + CoA-disulfide + NADPH <=> 2 CoA + NADP(+)  (intracellular)
   Genes: MetaCyc_GJJB_583_MONOMER

84. MNXR62733_i, EC 1.1.1.100
   H(+) + NADPH + 3-oxo-eicosatrienoyl-CoA <=> NADP(+) + 3-hydroxy-eicosatrienoyl-CoA  (intracellular)
   Genes: MetaCyc_GJJB_221_MONOMER or MetaCyc_GJJB_823_MONOMER

85. MNXR64086_i, EC 1.1.1.100
   H(+) + a cis-delta17-3-oxo-C36:1-[acp] + NADPH <=> a cis-delta17-3-hydroxyC36:1-[acp] + NADP(+)  (intracellular)
   Genes: MetaCyc_GJJB_221_MONOMER or MetaCyc_GJJB_823_MONOMER

86. MNXR20969_i, EC 1.1.1.100
   H(+) + a 3-oxo-cis-Δ9-hexadecenoyl-[acp] + NADPH <=> a 3R-hydroxy cis Δ9-hexadecenoyl-[acp] + NADP(+)  (intracellular)
   Genes: MetaCyc_GJJB_221_MONOMER or MetaCyc_GJJB_823_MONOMER

87. MNXR20970_i, EC 4.2.1.59
   a 3R-hydroxy cis Δ9-hexadecenoyl-[acp] <=> a trans-Δ3-cis-Δ9-hexadecenoyl-[acp] + H2O  (intracellular)

88. MNXR20971_i, EC 1.3.1.10
   H(+) + a trans-Δ3-cis-Δ9-hexadecenoyl-[acp] + NADPH <=> NADP(+) + a palmitoleoyl-[acp]  (intracellular)
   Genes: MetaCyc_GJJB_624_MONOMER

89. MNXR37888_i, EC 3.1.2.14
   H2O + a palmitoleoyl-[acp] <=> H(+) + holo-[acyl-carrier protein] + palmitoleate  (intracellular)

90. MNXR37887_i, EC 3.1.2.14
   H2O + a palmitoyl-[acp] <=> H(+) + palmitate + holo-[acyl-carrier protein]  (intracellular)

91. MNXR63775_i, EC 3.1.2.14
   H2O + a stearoyl-[acp] <=> H(+) + stearate + holo-[acyl-carrier protein]  (intracellular)

92. MNXR37790_i
   a 3-oxo-petroslinoyl-[acp] + CO(2) + holo-[acyl-carrier protein] <=> a Δ4-hexadecenoyl-[acp] + a malonyl-[acp]  (intracellular)

93. MNXR36778_i, EC 2.3.1.179
   a 3-oxo-cis-vaccenoyl-[acp] + CO(2) + holo-[acyl-carrier protein] <=> a palmitoleoyl-[acp] + a malonyl-[acp]  (intracellular)

94. MNXR37884_i, EC 2.3.1.41
   CO(2) + a 3-oxo-myristoyl-[acp] + holo-[acyl-carrier protein] <=> a dodecanoyl-[acp] + a malonyl-[acp]  (intracellular)
   Genes: MetaCyc_GJJB_590_MONOMER or MetaCyc_GJJB_591_MONOMER

95. MNXR24531_i, EC 2.3.1.41
   CoA + CO(2) + a 3-oxo-behenoyl-[acp] <=> icosanoyl-CoA(4-) + a malonyl-[acp]  (intracellular)
   Genes: MetaCyc_GJJB_590_MONOMER or MetaCyc_GJJB_591_MONOMER

96. MNXR37883_i, EC 2.3.1.41
   CO(2) + a 3-oxo-dodecanoyl-[acp] + holo-[acyl-carrier protein] <=> a decanoyl-[acp] + a malonyl-[acp]  (intracellular)
   Genes: MetaCyc_GJJB_590_MONOMER or MetaCyc_GJJB_591_MONOMER

97. MNXR23951_i, EC 1.3.1.9
   H(+) + NADH(2-) + a trans-Δ2-decenoyl-[acp] <=> a decanoyl-[acp] + NAD(+)  (intracellular)

98. MNXR63795_i, EC 2.3.1.41
   H(+) + a decanoyl-[acp] + malonyl-CoA <=> CoA + CO(2) + a 3-oxo-dodecanoyl-[acp]  (intracellular)
   Genes: MetaCyc_GJJB_590_MONOMER or MetaCyc_GJJB_591_MONOMER

99. MNXR23874_i, EC 1.1.1.100
   H(+) + NADPH + a 3-oxo-dodecanoyl-[acp] <=> a (R)-3-hydroxydodecanoyl-[acp] + NADP(+)  (intracellular)

100. MNXR23875_i, EC 4.2.1.59
   H2O + a trans dodec-2-enoyl-[acp] <=> a (R)-3-hydroxydodecanoyl-[acp]  (intracellular)

101. MNXR62742_i, EC 1.1.1.100
   H(+) + NADPH + a 3-oxo-docosapentaenoyl [acp] <=> NADP(+) + 3R-hydroxy-docosapentaenoyl [acp]  (intracellular)
   Genes: MetaCyc_GJJB_221_MONOMER or MetaCyc_GJJB_823_MONOMER

102. MNXR64056_i, EC 1.1.1.100
   H(+) + a cis,cis-delta7,25-3-oxo-C44:2-[acp] + NADPH <=> a cis,cis-delta7,25-3-hydroxyC44:2-[acp] + NADP(+)  (intracellular)
   Genes: MetaCyc_GJJB_221_MONOMER or MetaCyc_GJJB_823_MONOMER

103. MNXR64080_i, EC 1.1.1.100
   H(+) + a cis-delta5-3-oxo-C24:1-[acp] + NADPH <=> a cis-delta5-3-hydroxyC24:1-[acp] + NADP(+)  (intracellular)
   Genes: MetaCyc_GJJB_221_MONOMER or MetaCyc_GJJB_823_MONOMER

104. MNXR23932_i, EC 1.1.1.100
   H(+) + a 3-oxo-stearoyl-[acp] + NADPH <=> a (R)-3-hydroxystearoyl-[acp] + NADP(+)  (intracellular)
   Genes: MetaCyc_GJJB_221_MONOMER or MetaCyc_GJJB_823_MONOMER

105. MNXR23933_i, EC 4.2.1.59
   a trans-octadec-2-enoyl-[acp] + H2O <=> a (R)-3-hydroxystearoyl-[acp]  (intracellular)

106. MNXR64017_i, EC 1.1.1.100
   H(+) + a cis,cis-delta15,33-3-oxo-C52:2-[acp] + NADPH <=> a cis,cis-delta15,33-3-hydroxy C52:2-[acp] + NADP(+)  (intracellular)
   Genes: MetaCyc_GJJB_221_MONOMER or MetaCyc_GJJB_823_MONOMER

107. MNXR64024_i, EC 1.1.1.100
   H(+) + a cis,cis-delta5,23-3-oxo-C42:2-[acp] + NADPH <=> a cis,cis-delta5,23-3-hydroxyC42:2-[acp] + NADP(+)  (intracellular)
   Genes: MetaCyc_GJJB_221_MONOMER or MetaCyc_GJJB_823_MONOMER

108. MNXR24442_i, EC 1.1.1.100
   NADPH + a 3-oxo-behenoyl-[acp] <=> NADP(+) + a (R)-3-hydroxybehenoyl-[acp]  (intracellular)
   Genes: MetaCyc_GJJB_221_MONOMER or MetaCyc_GJJB_823_MONOMER

109. MNXR19616_i, EC 1.1.1.100
   H(+) + NADPH + a 3-oxoacyl-[acp] <=> NADP(+) + a (3R)-3-hydroxyacyl-[acyl-carrier protein]  (intracellular)
   Genes: MetaCyc_GJJB_221_MONOMER or MetaCyc_GJJB_823_MONOMER

110. MNXR19611_i, EC 4.2.1.59
   H2O + a trans-2-enoyl-[acyl-carrier protein] <=> a (3R)-3-hydroxyacyl-[acyl-carrier protein]  (intracellular)

111. MNXR21510_i, EC 1.1.1.100
   H(+) + a 3-oxo-pimelyl-[acp] methyl ester + NADPH <=> a 3R-hydroxypimelyl-[acp] methyl ester + NADP(+)  (intracellular)

112. MNXR64040_i, EC 1.1.1.100
   H(+) + a cis,cis-delta7,19-3-oxo-C38:2-[acp] + NADPH <=> a cis,cis-delta7,19-3-hydroxyC38:2-[acp] + NADP(+)  (intracellular)
   Genes: MetaCyc_GJJB_221_MONOMER or MetaCyc_GJJB_823_MONOMER

113. MNXR64074_i, EC 1.1.1.100
   H(+) + a cis,cis-delta21,39-3-oxo-C58:2-[acp] + NADPH <=> a cis,cis-delta21,39-3-hydroxyC58:2-[acp] + NADP(+)  (intracellular)
   Genes: MetaCyc_GJJB_221_MONOMER or MetaCyc_GJJB_823_MONOMER

114. MNXR64085_i, EC 1.1.1.100
   H(+) + a cis,cis-delta11,29-3-oxo-C48:2-[acp] + NADPH <=> a cis,cis-delta11,29-3-hydroxy C48:2-[acp] + NADP(+)  (intracellular)
   Genes: MetaCyc_GJJB_221_MONOMER or MetaCyc_GJJB_823_MONOMER

115. MNXR64091_i, EC 1.1.1.100
   H(+) + a cis,cis-delta19,31-3-oxo-C50:2-[acp] + NADPH <=> a cis,cis-delta19,31-3-hydroxyC50:2-[acp] + NADP(+)  (intracellular)
   Genes: MetaCyc_GJJB_221_MONOMER or MetaCyc_GJJB_823_MONOMER

116. MNXR20965_i, EC 1.1.1.100
   H(+) + a 3-oxo-cis-Δ7-tetradecenoyl-[acp] + NADPH <=> a 3R-hydroxy cis Δ7-tetradecenoyl-[acp] + NADP(+)  (intracellular)
   Genes: MetaCyc_GJJB_221_MONOMER or MetaCyc_GJJB_823_MONOMER

117. MNXR20966_i, EC 4.2.1.59
   a 3R-hydroxy cis Δ7-tetradecenoyl-[acp] <=> a trans-Δ3-cis-Δ7-tetradecenoyl-[acp] + H2O  (intracellular)

118. MNXR20967_i, EC 1.3.1.10
   H(+) + a trans-Δ3-cis-Δ7-tetradecenoyl-[acp] + NADPH <=> a cis-Δ7-tetradecenoyl-[acp] + NADP(+)  (intracellular)
   Genes: MetaCyc_GJJB_624_MONOMER

119. MNXR37316_i, EC 2.3.1.41
   a 3-oxo-cis-Δ9-hexadecenoyl-[acp] + CO(2) + holo-[acyl-carrier protein] <=> a cis-Δ7-tetradecenoyl-[acp] + a malonyl-[acp]  (intracellular)
   Genes: MetaCyc_GJJB_590_MONOMER or MetaCyc_GJJB_591_MONOMER

120. MNXR64018_i, EC 2.3.1.41
   a cis-delta19-C38:1-[acp] + a malonyl-[acp] <=> a cis-delta21-3-oxo-C40:1-[acp] + CO(2) + holo-[acyl-carrier protein]  (intracellular)
   Genes: MetaCyc_GJJB_590_MONOMER or MetaCyc_GJJB_591_MONOMER

121. MNXR64043_i, EC 1.1.1.100
   H(+) + a cis-delta21-3-oxo-C40:1-[acp] + NADPH <=> a cis-delta21-3-hydroxyC40:1-[acp] + NADP(+)  (intracellular)

122. MNXR23892_i, EC 1.1.1.100
   H(+) + a 3-oxo-cis-vaccenoyl-[acp] + NADPH <=> a (R)-3-hydroxy-cis-vaccenoyl-[acp] + NADP(+)  (intracellular)

123. MNXR23893_i, EC 4.2.1.59
   a (R)-3-hydroxy-cis-vaccenoyl-[acp] <=> a cis-vaccen-2-enoyl-[acp] + H2O  (intracellular)

124. MNXR23894_i
   H(+) + a cis-vaccen-2-enoyl-[acp] + NADPH <=> a cis-vaccenoyl-[acp] + NADP(+)  (intracellular)

125. MNXR37890_i, EC 3.1.2.14
   H(+) + cis-vaccenate + holo-[acyl-carrier protein] <=> a cis-vaccenoyl-[acp] + H2O  (intracellular)

126. MNXR64031_i, EC 1.1.1.100
   H(+) + a cis,cis-delta13,25-3-oxo-C44:2-[acp] + NADPH <=> a cis,cis-delta13,25-3-hydroxyC44:2-[acp] + NADP(+)  (intracellular)
   Genes: MetaCyc_GJJB_221_MONOMER or MetaCyc_GJJB_823_MONOMER

127. MNXR64012_i, EC 1.1.1.100
   H(+) + a cis-delta19-3-oxo-C38:1-[acp] + NADPH <=> a cis-delta19-3-hydroxyC38:1-[acp] + NADP(+)  (intracellular)

128. MNXR23882_i, EC 1.1.1.100
   H(+) + NADPH + a 3-oxo-palmitoyl-[acp] <=> an (R)-3-hydroxypalmitoyl-[acp] + NADP(+)  (intracellular)

129. MNXR20008_i, EC 4.2.1.59
   H2O + a trans hexadecenoyl-[acp] <=> an (R)-3-hydroxypalmitoyl-[acp]  (intracellular)

130. MNXR64021_i, EC 1.1.1.100
   H(+) + a cis-delta11-3-oxo-C30:1-[acp] + NADPH <=> a cis-delta11-3-hydroxyC30:1-[acp] + NADP(+)  (intracellular)

131. MNXR64035_i, EC 1.1.1.100
   H(+) + a cis-delta9-3-oxo-C28:1-[acp] + NADPH <=> a cis-delta9-3-hydroxyC28:1-[acp] + NADP(+)  (intracellular)

132. MNXR64079_i, EC 1.1.1.100
   H(+) + a cis,cis-delta17,29-3-oxo-C48:2-[acp] + NADPH <=> a cis,cis-delta17,29-3-hydroxyC48:2-[acp] + NADP(+)  (intracellular)
   Genes: MetaCyc_GJJB_221_MONOMER or MetaCyc_GJJB_823_MONOMER

133. MNXR21506_i, EC 1.1.1.100
   H(+) + a 3-oxo-glutaryl-[acp] methyl ester + NADPH <=> a 3R-hydroxyglutaryl-[acp] methyl ester + NADP(+)  (intracellular)

134. MNXR23888_i, EC 1.1.1.100
   H(+) + a 3-oxo-petroslinoyl-[acp] + NADPH <=> a (R)-3-hydroxypetroselinoyl-[acp] + NADP(+)  (intracellular)

135. MNXR64039_i, EC 1.1.1.100
   H(+) + a cis-delta13-3-oxo-C32:1-[acp] + NADPH <=> a cis-delta13-3-hydroxyC32:1-[acp] + NADP(+)  (intracellular)

136. MNXR64051_i, EC 1.1.1.100
   H(+) + a cis-delta15-3-oxo-C34:1-[acp] + NADPH <=> a cis-delta15-3-hydroxyC34:1-[acp] + NADP(+)  (intracellular)